One subsystem of HB (cumbof/muODE), a genome-scale metabolic model of an organism or community that the file does not name: 5 reactions and 3 genes.

reaction | equation | compartment | EC | gene rule | PMID
ATP:5-hydroxymethyldeoxycytidylate phosphotransferase | ADP + 2'-Deoxy-5-hydroxymethylcytidine-5'-diphosphate <-> H+ + ATP + 5-Hydroxymethyldeoxycytidylate | cytosol | 2.7.4.12, 2.7.4.13, 2.7.4.9 | DS996845_1_28 | -
ATP:dAMP phosphotransferase | H+ + ATP + dAMP <-> ADP + dADP | cytosol | 2.7.4.3 | DS996841_1_667 | -
ATP:(d)GMP phosphotransferase | H+ + ATP + dGMP <-> ADP + dGDP | cytosol | 2.7.4.12, 2.7.4.13, 2.7.4.9 | DS996842_1_118 or DS996845_1_28 | -
ATP:dTMP phosphotransferase | H+ + ATP + dTMP <-> ADP + dTDP | cytosol | 2.7.4.12, 2.7.4.13, 2.7.4.9 | DS996845_1_28 | -
ATP:deoxynucleoside-phosphate phosphotransferase | ATP + Deoxynucleoside phosphate <-> ADP + Deoxynucleoside diphosphate | cytosol | 2.7.4.12, 2.7.4.13, 2.7.4.9 | DS996845_1_28 | -

Genes: DS996845_1_28, DS996841_1_667, DS996842_1_118

Subsystem: purine deoxyribonucleosides salvage